Cardiolipin Biosynthesis CL(10:0/i-16:0/i-18:0/23:0) (SMP0181839, PW183531)

Organism: Homo sapiens
Category: Metabolic

Description
Cardiolipin (CL) is an important component of the inner mitochondrial membrane where it constitutes about 20% of the total lipid composition. It is essential for the optimal function of numerous enzymes that are involved in mitochondrial energy metabolism (Wikipedia). Cardiolipin biosynthesis occurs mainly in the mitochondria, but there also exists an alternative synthesis route for CDP-diacylglycerol that takes place in the endoplasmic reticulum. This second route may supplement this pathway. All membrane-localized enzymes are coloured dark green in the image. First, dihydroxyacetone phosphate (or glycerone phosphate) from glycolysis is used by the cytosolic enzyme glycerol-3-phosphate dehydrogenase [NAD(+)] to synthesize sn-glycerol 3-phosphate. Second, the mitochondrial outer membrane enzyme glycerol-3-phosphate acyltransferase esterifies an acyl-group to the sn-1 position of sn-glycerol 3-phosphate to form 1-acyl-sn-glycerol 3-phosphate (lysophosphatidic acid or LPA). Third, the enzyme 1-acyl-sn-glycerol-3-phosphate acyltransferase converts LPA into phosphatidic acid (PA or 1,2-diacyl-sn-glycerol 3-phosphate) by esterifying an acyl-group to the sn-2 position of the glycerol backbone. PA is then transferred to the inner mitochondrial membrane to continue cardiolipin synthesis. Fourth, magnesium-dependent phosphatidate cytidylyltransferase catalyzes the conversion of PA into CDP-diacylglycerol. Fifth, CDP-diacylglycerol--glycerol-3-phosphate 3-phosphatidyltransferase synthesizes phosphatidylglycerophosphate (PGP). Sixth, phosphatidylglycerophosphatase and protein-tyrosine phosphatase dephosphorylates PGP to form phosphatidylglycerol (PG). Last, cardiolipin synthase catalyzes the synthesis of cardiolipin by transferring a phosphatidyl group from a second CDP-diacylglycerol to PG. It requires a divalent metal cation cofactor.

References
PMID 16678169, PMID 21173190, PMID 22409430, PMID 16460752, PMID 24549054, PMID 7772607, PMID 14702039, PMID 17974005